One subsystem of Citrobacter_youngae_Metacyc (JunGeng/Microbiota-D3), a genome-scale metabolic model of Citrobacter youngae: 4 reactions and 17 genes.

1. NADP phosphatase;NADP+ phosphatase, EC 3.1.3.2, 3.1.3.1
   NADP+ + H2O → NAD+ + phosphate  (system)
   Genes: WP_124021485.1
   Evidence: PMID 11395461, 10760156

2. NADH:ubiquinone oxidoreductase (H+-transporting);NADH dehydrogenase;NADH-ubiquinone oxidoreductase;proton-translocating NADH-quinone oxidoreductase, EC 7.1.1.2
   NADH + H+ + UQ ⇌ NAD+ + UQH2  (system)
   Genes: nuoK or nuoM or WP_003028059.1 or nuoI or nuoH or nuoE or nuoB or nuoF or nuoA or WP_048211071.1 or nuoN or WP_048213512.1 or nuoC or WP_124021808.1

3. NAD(P) transhydrogenase;pyridine nucleotide transhydrogenase, EC 1.6.1.2, 1.6.1.3, 1.6.1.1
   NAD+ + NADPH → NADH + NADP+  (system)
   Genes: WP_124022000.1

4. NAD kinase;NAD(+) kinase, EC 2.7.1.23
   ATP + NAD+ → ADP + NADP+ + H+  (system)
   Genes: nadK

Subsystem: NAD/NADH phosphorylation and dephosphorylation